53346.53 (emmamglass/PATHGENN): Butanoate metabolism
Organism: Enterococcus mundtii
3 reactions and 5 genes.
The model file names no subsystems; reactions are grouped by the subsystem or pathway that their identifiers have in BiGG, VMH, KEGG or MetaCyc, so a group may be only a fragment of its pathway.
The model names genes by KEGG entries, such as emu:EMQU_0224. These are probably homologs, not this organism's own genes.

reaction | equation | compartment | EC | gene rule | PMID
rxn34627_c: butanal dehydrogenase | Butanal + NAD + CoA <-> Butyryl-CoA + NADH + H+ | cytosol | 1.2.1.10, 1.2.1.57, 1.2.1.87 | emu:EMQU_0224 or npu:Npun_F2137 or emu:EMQU_2205 | -
rxn00871_c: Butanoyl-Coa:Phosphate Butanoyltransferase | Phosphate + Butyryl-CoA <-> Butanoylphosphate + CoA | cytosol | 2.3.1.19 | ddf:DEFDS_1240 | -
rxn15383_c: (S)-2-Hydroxy-2-Methyl-3-Oxobutanoate Carboxy-Lyase | H+ + (2S)-2-hydroxy-2-methyl-3-oxobutanoate -> (-)-acetoin + CO2 | cytosol | 4.1.1.5 | emu:EMQU_1801 | -